Faecalibacterium prausnitzii A2 165 (maitevs/proyecto_redes): Glycine, serine, alanine, and threonine metabolism
Organism: Faecalibacterium prausnitzii
5 reactions and 5 genes.
The model file names no subsystems; reactions are grouped by the subsystem or pathway that their identifiers have in BiGG, VMH, KEGG or MetaCyc, so a group may be only a fragment of its pathway.

reaction | equation | compartment | EC | gene rule | PMID
Homoserine dehydrogenase (NADH) | L-homoserine + NAD+ ⇌ L-Aspartate 4-semialdehyde + H+ + NADH | cytosol | - | 411483.3.1909.peg | -
3-Phospho-D-glycerateNAD+ 2-oxidoreductase | 3-Phospho-D-glycerate + NAD+ ⇌ 3-phosphonatooxypyruvate(3-) + H+ + NADH | cytosol | - | 411483.3.peg.1397 or 411483.3.peg.358 | -
Aspartate kinase, irreversible | L-aspartate + ATP-energy → 4-Phospho-L-aspartate + ADP | cytosol | - | 411483.3.1907.peg | -
Threonine aldolase | L-threonine → Acetaldehyde + Glycine | cytosol | - | 411483.3.532.peg | -
Acetyl-phosphate methylamine:thioredoxin disulfide | Acetyl phosphate + H2O + Methylammonium + Oxidized thioredoxin ⇌ H+ + phosphate + Sarcosine + Reduced thioredoxin | cytosol | - | - | -